Degradation of flavonoids - Rhizobium sp. ACO-34A
KEGG pathway rhia00946
Organism: Rhizobium sp. ACO-34A (Prokaryotes > Bacteria > Alphaproteobacteria > Rhizobium)
Projected from a reference pathway through KEGG orthologs, so not all of it need apply to this organism.
Only part of this genome's gene assignments is listed here.
Class: Metabolism > Biosynthesis of other secondary metabolites

Flavonoids are polyphenolic compounds with the C6-C3-C6 skeleton structure. Natural flavonoids, including their O-glycoside and C-glycoside forms, are synthesized as plant secondary metabolites and thus ubiquitously found in foods of plant origin. Because of the potential health benefits of dietary flavonoids, there has been much interest in characterizing the involvement of gut microbiome and identifying key metabolites and their interactions. For example, equol metabolized from soy products is known to have estrogenic activity.

## Reactions
Daidzin => Daidzein. Daidzin + H2O <=> Daidzein + beta-D-Glucose (R13051, EC 3.2.1.21). Catalysed by beta-glucosidase: ACO34A_17240.
Genistin => Genistein. Genistin + H2O <=> Genistein + beta-D-Glucose (R13052, EC 3.2.1.21). Catalysed by beta-glucosidase: ACO34A_17240.
Isoquercitrin => Quercetin. Isoquercitrin + H2O <=> Quercetin + beta-D-Glucose (R13065, EC 3.2.1.21). Catalysed by beta-glucosidase: ACO34A_17240.
Naringenin 7-O-beta-D-glucoside => Naringenin. Naringenin 7-O-beta-D-glucoside + H2O <=> Naringenin + beta-D-Glucose (R13081, EC 3.2.1.21). Catalysed by beta-glucosidase: ACO34A_17240.
